Nucleotide Salvage Pathway in an organism or community that the file does not name
Subsystem of lane122s000606_bin.3.o (franciscozorrilla/soil_auxo), a genome-scale metabolic model of an organism or community that the file does not name. It holds 60 reactions and 25 genes.
The model file names no subsystems; reactions are grouped by the subsystem or pathway that their identifiers have in BiGG, VMH, KEGG or MetaCyc, so a group may be only a fragment of its pathway.

- AMP + ATP ⇌ 2 ADP in the cytosol. Adenylate kinase (EC 2.7.4.3), encoded by k141_403510_flag_1_multi_4_0000_len_6138_4.
- AMP + GTP ⇌ ADP + GDP in the cytosol. Adentylate kinase (GTP) (EC 2.7.4.10, 2.7.4.4), encoded by k141_403510_flag_1_multi_4_0000_len_6138_4.
- ADPribose + H2O → AMP + 2 H+ + Alpha-D-Ribose 5-phosphate in the cytosol. ADPribose diphosphatase (EC 3.6.1.13), encoded by k141_694009_flag_1_multi_2_0000_len_2373_3.
- 2 ATP + H+ → P1,P4-Bis(5'-adenosyl) tetraphosphate + Diphosphate in the cytosol. Ap4A synthetase (EC 2.7.7), encoded by k141_87967_flag_1_multi_3_0000_len_2284_1.
- P1,P4-Bis(5'-adenosyl) tetraphosphate + H2O → 2 ADP + 2 H+ in the cytosol. Ap4A hydrolase (EC 3.6.1.41), no gene assigned.
- ATP + H2O + H+ → ITP + Ammonium in the cytosol. ATP amine hydrolysis (spontaneous) (EC 3.5.4.17, 3.5.4.18), spontaneous (no gene).
- AMP + ITP ⇌ ADP + IDP in the cytosol. Adentylate kinase (ITP), encoded by k141_403510_flag_1_multi_4_0000_len_6138_4.
- H2O + ITP → H+ + IMP + Diphosphate in the cytosol. Nucleoside triphosphate pyrophosphorylase (itp) (EC 3.6.1.-, 3.6.1.8, 3.6.1.9), encoded by k141_86803_flag_1_multi_3_0000_len_5638_4.
- H2O + IMP → Inosine + Phosphate in the cytosol. 5'-nucleotidase (IMP) (EC 3.1.3.5, 3.1.3.99), encoded by k141_250044_flag_1_multi_1_0000_len_1570_1.
- Inosine + Phosphate ⇌ Hypoxanthine + Alpha-D-Ribose 1-phosphate in the cytosol. Purine-nucleoside phosphorylase (Inosine) (EC 2.4.2.1, 2.4.2.15), encoded by k141_339187_flag_1_multi_2_0000_len_1743_1.
- H2O + Hypoxanthine + Nicotinamide adenine dinucleotide → H+ + Nicotinamide adenine dinucleotide - reduced + Xanthine in the cytosol. Hypoxanthine dehydrogenase (EC 1.17.1.4), encoded by k141_197134_flag_1_multi_2_0000_len_2707_1 or k141_197134_flag_1_multi_2_0000_len_2707_2.
- Phosphate + Xanthosine ⇌ Alpha-D-Ribose 1-phosphate + Xanthine in the cytosol. Purine-nucleoside phosphorylase (Xanthosine) (EC 2.4.2.-, 2.4.2.1), encoded by k141_339187_flag_1_multi_2_0000_len_1743_1.
- Adenosine + Phosphate ⇌ Adenine + Alpha-D-Ribose 1-phosphate in the cytosol. Purine-nucleoside phosphorylase (Adenosine) (EC 2.4.2.1), encoded by k141_339187_flag_1_multi_2_0000_len_1743_1.
- Deoxyadenosine + Phosphate ⇌ 2-Deoxy-D-ribose 1-phosphate + Adenine in the cytosol. Purine-nucleoside phosphorylase (Deoxyadenosine) (EC 2.4.2.1), encoded by k141_339187_flag_1_multi_2_0000_len_1743_1.
- Deoxyuridine + Phosphate ⇌ 2-Deoxy-D-ribose 1-phosphate + Uracil in the cytosol. Deoxyuridine phosphorylase (EC 2.4.2.1, 2.4.2.2, 2.4.2.3, 2.4.2.4), encoded by k141_339187_flag_1_multi_2_0000_len_1743_1.
- Deoxyguanosine + Phosphate ⇌ 2-Deoxy-D-ribose 1-phosphate + Guanine in the cytosol. Purine-nucleoside phosphorylase (Deoxyguanosine) (EC 2.4.2.1, 2.4.2.4), encoded by k141_339187_flag_1_multi_2_0000_len_1743_1.
- Deoxyinosine + Phosphate ⇌ 2-Deoxy-D-ribose 1-phosphate + Hypoxanthine in the cytosol. Purine-nucleoside phosphorylase (Deoxyinosine) (EC 2.4.2.1, 2.4.2.4), encoded by k141_339187_flag_1_multi_2_0000_len_1743_1.
- Guanosine + Phosphate ⇌ Guanine + Alpha-D-Ribose 1-phosphate in the cytosol. Purine-nucleoside phosphorylase (Guanosine) (EC 2.4.2.1, 2.4.2.15), encoded by k141_339187_flag_1_multi_2_0000_len_1743_1.
- 5-Phospho-alpha-D-ribose 1-diphosphate + Uracil → Diphosphate + UMP in the cytosol. Uracil phosphoribosyltransferase (EC 2.4.2.9), encoded by k141_465167_flag_1_multi_1_0000_len_1505_2.
- H2O + UMP → Phosphate + Uridine in the cytosol. 5'-nucleotidase (UMP) (EC 3.1.3.5), encoded by k141_250044_flag_1_multi_1_0000_len_1570_1.
- ATP + UMP ⇌ ADP + UDP in the cytosol. UMP kinase (EC 2.7.4.14, 2.7.4.22, 2.7.4.4), encoded by k141_404961_flag_1_multi_2_0000_len_5153_4.
- H2O + Nicotinamide adenine dinucleotide + Xanthine → H+ + Nicotinamide adenine dinucleotide - reduced + Urate in the cytosol. Xanthine dehydrogenase (EC 1.17.1.4), encoded by k141_197134_flag_1_multi_2_0000_len_2707_1 or k141_197134_flag_1_multi_2_0000_len_2707_2.
- 5-Phospho-alpha-D-ribose 1-diphosphate + Xanthine → Diphosphate + Xanthosine 5'-phosphate in the cytosol. Xanthine phosphoribosyltransferase (EC 2.4.2.22, 2.4.2.8), no gene assigned.
- H2O + Xanthosine 5'-phosphate → Phosphate + Xanthosine in the cytosol. 5'-nucleotidase (XMP) (EC 3.1.3.5), encoded by k141_250044_flag_1_multi_1_0000_len_1570_1.
- H2O + Xanthosine → D-Ribose + Xanthine in the cytosol. Xanthosine hydrolase (EC 3.2.2.1), no gene assigned.
- ATP + DAMP ⇌ ADP + DADP in the cytosol. Deoxyadenylate kinase (EC 2.7.4.11, 2.7.4.13, 2.7.4.3), encoded by k141_403510_flag_1_multi_4_0000_len_6138_4.
- ATP + DGMP ⇌ ADP + DGDP in the cytosol. Deoxyguanylate kinase (dGMP:ATP) (EC 2.7.4.12, 2.7.4.13, 2.7.4.8), no gene assigned.
- ATP + DGDP ⇌ ADP + DGTP in the cytosol. Nucleoside-diphosphate kinase (ATP:dGDP) (EC 2.7.4.6), no gene assigned.
- DGTP + H2O → Deoxyguanosine + Inorganic triphosphate in the cytosol. Nucleoside triphosphate tripolyhydrolase (EC 3.1.5.1), encoded by k141_209042_flag_1_multi_3_0000_len_2999_2.
- 2 GTP → Cyclic diguanosine monophosphate + 2 Diphosphate in the cytosol. Diguanylate cyclase, encoded by k141_216954_flag_1_multi_3_0000_len_5959_3 or k141_282273_flag_1_multi_2_0000_len_1742_3 or k141_429094_flag_1_multi_2_0000_len_3555_1 or k141_662826_flag_1_multi_2_0000_len_3688_3 or k141_98288_flag_1_multi_4_0000_len_15253_18.
- ATP + DTMP ⇌ ADP + DTDP in the cytosol. DTMP kinase (EC 2.7.4.12, 2.7.4.13, 2.7.4.9), encoded by k141_696991_flag_1_multi_1_0000_len_3106_1.
- GTP + H2O + H+ → Ammonium + XTP in the cytosol. GTP amine hydrolysis (spontaneous), spontaneous (no gene).
- H2O + XTP → H+ + Diphosphate + Xanthosine 5'-phosphate in the cytosol. Nucleoside triphosphate pyrophosphorylase (xtp) (EC 3.6.1.-, 3.6.1.66), encoded by k141_86803_flag_1_multi_3_0000_len_5638_4.
- 5-Phosphoguanylyl(3->5)guanosine + H2O → 2 GMP + H+ in the cytosol. Linear diguanylate phosphodiesterase, no gene assigned.
- ATP + GMP ⇌ ADP + GDP in the cytosol. Guanylate kinase (GMP:ATP) (EC 2.7.4.8), no gene assigned.
- GMP + H2O → Guanosine + Phosphate in the cytosol. 5'-nucleotidase (GMP) (EC 3.1.3.5), encoded by k141_250044_flag_1_multi_1_0000_len_1570_1.
- ATP + H+ + Nicotinate D-ribonucleotide ⇌ Deamino-NAD+ + Diphosphate in the cytosol. Nicotinate-nucleotide adenylyltransferase (EC 2.7.7.1, 2.7.7.18), encoded by k141_596075_flag_1_multi_3_0000_len_3393_5.
- CMP + H2O → Cytidine + Phosphate in the cytosol. 5'-nucleotidase (CMP) (EC 3.1.3.5, 3.1.3.91), encoded by k141_250044_flag_1_multi_1_0000_len_1570_1.
- AMP + H2O → Adenosine + Phosphate in the cytosol. 5'-nucleotidase (AMP) (EC 3.1.3.5), encoded by k141_250044_flag_1_multi_1_0000_len_1570_1.
- Adenosine + ATP → ADP + AMP + H+ in the cytosol. Adenosine kinase (EC 2.7.1.20, 2.7.1.74), encoded by k141_403510_flag_1_multi_4_0000_len_6138_4 or k141_495359_flag_1_multi_1_9952_len_2621_1.
- ADP + Reduced thioredoxin → DADP + H2O + Oxidized thioredoxin in the cytosol. Ribonucleoside-diphosphate reductase (ADP) (EC 1.17.4.1), encoded by k141_304144_flag_1_multi_4_0000_len_6323_7 or k141_57443_flag_1_multi_3_0000_len_5365_5 or k141_593569_flag_1_multi_1_0000_len_1800_3 or k141_602953_flag_1_multi_2_0000_len_2055_2.
- ADP + Glutaredoxin (reduced) → DADP + Glutaredoxin (oxidized) + H2O in the cytosol. Ribonucleoside-diphosphate reductase (ADP) (glutaredoxin), encoded by k141_711804_flag_1_multi_3_0000_len_3292_1.
- GDP + Reduced thioredoxin → DGDP + H2O + Oxidized thioredoxin in the cytosol. Ribonucleoside-diphosphate reductase (GDP) (EC 1.17.4.1), encoded by k141_304144_flag_1_multi_4_0000_len_6323_7 or k141_57443_flag_1_multi_3_0000_len_5365_5 or k141_593569_flag_1_multi_1_0000_len_1800_3 or k141_602953_flag_1_multi_2_0000_len_2055_2.
- GDP + Glutaredoxin (reduced) → DGDP + Glutaredoxin (oxidized) + H2O in the cytosol. Ribonucleoside-diphosphate reductase (GDP) (glutaredoxin), encoded by k141_711804_flag_1_multi_3_0000_len_3292_1.
- CDP + Reduced thioredoxin → DCDP + H2O + Oxidized thioredoxin in the cytosol. Ribonucleoside-diphosphate reductase (CDP) (EC 1.17.4.1), encoded by k141_304144_flag_1_multi_4_0000_len_6323_7 or k141_57443_flag_1_multi_3_0000_len_5365_5 or k141_593569_flag_1_multi_1_0000_len_1800_3 or k141_602953_flag_1_multi_2_0000_len_2055_2.
- ATP + DCDP ⇌ ADP + DCTP in the cytosol. Nucleoside-diphosphate kinase (ATP:dCDP) (EC 2.7.4.6), no gene assigned.
- DCTP + H2O + H+ → DUTP + Ammonium in the cytosol. DCTP deaminase (EC 3.5.4.13), encoded by k141_459609_flag_1_multi_5_0000_len_7756_10.
- ATP + DUDP ⇌ ADP + DUTP in the cytosol. Nucleoside-diphosphate kinase (ATP:dUDP) (EC 2.7.4.6), no gene assigned.
- CDP + Glutaredoxin (reduced) → DCDP + Glutaredoxin (oxidized) + H2O in the cytosol. Ribonucleoside-diphosphate reductase (CDP) (glutaredoxin), encoded by k141_711804_flag_1_multi_3_0000_len_3292_1.
- Reduced thioredoxin + UDP → DUDP + H2O + Oxidized thioredoxin in the cytosol. Ribonucleoside-diphosphate reductase (UDP) (EC 1.17.4.1), encoded by k141_304144_flag_1_multi_4_0000_len_6323_7 or k141_57443_flag_1_multi_3_0000_len_5365_5 or k141_593569_flag_1_multi_1_0000_len_1800_3 or k141_602953_flag_1_multi_2_0000_len_2055_2.
- ATP + DUMP ⇌ ADP + DUDP in the cytosol. Uridylate kinase (dUMP) (EC 2.7.4.13, 2.7.4.4, 2.7.4.9), encoded by k141_404961_flag_1_multi_2_0000_len_5153_4.
- Glutaredoxin (reduced) + UDP → DUDP + Glutaredoxin (oxidized) + H2O in the cytosol. Ribonucleoside-diphosphate reductase (UDP) (glutaredoxin), encoded by k141_711804_flag_1_multi_3_0000_len_3292_1.
- ATP + Reduced thioredoxin → DATP + H2O + Oxidized thioredoxin in the cytosol. Ribonucleoside triphosphate reductase  ATP (EC 1.17.4.2), encoded by k141_304144_flag_1_multi_4_0000_len_6323_7.
- DATP + H2O + H+ → DITP(4-) + Ammonium in the cytosol. DATP amine hydrolysis (spontaneous), spontaneous (no gene).
- DITP(4-) + H2O → DIMP C10H12N4O7P + H+ + Diphosphate in the cytosol. Nucleoside triphosphate pyrophosphorylase (ditp) (EC 3.6.1.-, 3.6.1.66), encoded by k141_86803_flag_1_multi_3_0000_len_5638_4.
- DIMP C10H12N4O7P + H2O → Deoxyinosine + Phosphate in the cytosol. 5'-nucleotidase (dIMP), no gene assigned.
- GTP + Reduced thioredoxin → DGTP + H2O + Oxidized thioredoxin in the cytosol. Ribonucleoside triphosphate reductase  GTP (EC 1.17.4.2), encoded by k141_304144_flag_1_multi_4_0000_len_6323_7.
- CTP + Reduced thioredoxin → DCTP + H2O + Oxidized thioredoxin in the cytosol. Ribonucleoside triphosphate reductase  CTP (EC 1.17.4.2), encoded by k141_304144_flag_1_multi_4_0000_len_6323_7.
- ATP + UDP ⇌ ADP + UTP in the cytosol. Nucleoside-diphosphate kinase (ATP:UDP) (EC 2.7.4.6), no gene assigned.
- Reduced thioredoxin + UTP → DUTP + H2O + Oxidized thioredoxin in the cytosol. Ribonucleoside triphosphate reductase  UTP (EC 1.17.4.2), encoded by k141_304144_flag_1_multi_4_0000_len_6323_7.

Genes: k141_403510_flag_1_multi_4_0000_len_6138_4, k141_495359_flag_1_multi_1_9952_len_2621_1, k141_694009_flag_1_multi_2_0000_len_2373_3, k141_87967_flag_1_multi_3_0000_len_2284_1, k141_459609_flag_1_multi_5_0000_len_7756_10, k141_216954_flag_1_multi_3_0000_len_5959_3, k141_282273_flag_1_multi_2_0000_len_1742_3, k141_429094_flag_1_multi_2_0000_len_3555_1, k141_662826_flag_1_multi_2_0000_len_3688_3, k141_98288_flag_1_multi_4_0000_len_15253_18, k141_696991_flag_1_multi_1_0000_len_3106_1, k141_339187_flag_1_multi_2_0000_len_1743_1, k141_197134_flag_1_multi_2_0000_len_2707_1, k141_197134_flag_1_multi_2_0000_len_2707_2, k141_596075_flag_1_multi_3_0000_len_3393_5, k141_250044_flag_1_multi_1_0000_len_1570_1, k141_86803_flag_1_multi_3_0000_len_5638_4, k141_209042_flag_1_multi_3_0000_len_2999_2, k141_304144_flag_1_multi_4_0000_len_6323_7, k141_57443_flag_1_multi_3_0000_len_5365_5, k141_593569_flag_1_multi_1_0000_len_1800_3, k141_602953_flag_1_multi_2_0000_len_2055_2, k141_711804_flag_1_multi_3_0000_len_3292_1, k141_404961_flag_1_multi_2_0000_len_5153_4, k141_465167_flag_1_multi_1_0000_len_1505_2